A KEGG organism pathway
Organism: Methanosarcina siciliae HI350 (Prokaryotes > Archaea > Methanobacteriota > Methanosarcina)
Genes are placed on KEGG's reference pathway by orthology. The organism may not use every step.

## Reactions
- 4-Hydroxy-3-polyprenylbenzoate => 2-Polyprenylphenol. 2-Polyprenylphenol + CO2 <=> 4-Hydroxy-3-polyprenylbenzoate (R04985, EC 4.1.1.98). Catalysed by flavin prenyltransferase: MSSIH_0600.
- Phylloquinone => Phylloquinol. Phylloquinone + NADH + H+ <=> Phylloquinol + NAD+ (R03816, EC 1.6.5.2). Catalysed by NAD(P)H dehydrogenase (quinone): MSSIH_0273, MSSIH_0115; NAD(P)H dehydrogenase (quinone): MSSIH_2868.
- Menaquinone => Menaquinol. Menaquinone + H+ + NADH <=> Menaquinol + NAD+ (R02964, EC 1.6.5.2). Catalysed by NAD(P)H dehydrogenase (quinone): MSSIH_0273, MSSIH_0115; NAD(P)H dehydrogenase (quinone): MSSIH_2868.

This pathway is Ubiquinone and other terpenoid-quinone biosynthesis - Methanosarcina siciliae HI350.
KEGG pathway msz00130
Class: Metabolism > Metabolism of cofactors and vitamins

Ubiquinone (UQ), also called coenzyme Q, and plastoquinone (PQ) are electron carriers in oxidative phosphorylation and photosynthesis, respectively. The quinoid nucleus of ubiquinone is derived from the shikimate pathway; 4-hydroxybenzoate is directly formed from chorismate in bacteria, while it can be formed from either chorismate or tyrosine in yeast. The following biosynthesis of terpenoid moiety involves reactions of prenylation, decarboxylation, and three hydroxylations alternating with three methylations. The order of these reactions are somewhat different between bacteria and yeast. Phylloquinone (vitamin K1), menaquinone (vitamin K2), and tocopherol (vitamin E) are fat-soluble vitamins. Phylloquinone is a compound present in all photosynthetic plants serving as a cofactor for photosystem I-mediated electron transport. Menaquinone is an obligatory component of the electron-transfer pathway in bacteria.
